Lysine biosynthesis in Lacticaseibacillus paracasei subsp. paracasei Lpp120
Subsystem of Lactobacillus paracasei subsp. paracasei Lpp120 (Tjmoutinho/Lactobacillus), a genome-scale metabolic model of Lacticaseibacillus paracasei subsp. paracasei Lpp120. It holds 8 reactions and 6 genes.
The model file names no subsystems; reactions are grouped by the subsystem or pathway that their identifiers have in BiGG, VMH, KEGG or MetaCyc, so a group may be only a fragment of its pathway.

- 2-Oxoglutarate + N-acetyl-LL-2,6-diaminopimelate <=> L-Glutamate + L-2-Acetamido-6-oxopimelate in the cytosol. Acetyl-L,L-diaminopimelate aminotransferase (EC 2.6.1.-), encoded by 1256223_._3_._peg_._1619 or 1256223_._3_._peg_._2172.
- H2O + Acetyl-CoA + tetrahydrodipicolinate <=> CoA + L-2-Acetamido-6-oxopimelate in the cytosol. Acetyl-CoA:L-2,3,4,5-tetrahydrodipicolinate N2-acetyltransferase (EC 2.3.1.89), encoded by 1256223_._3_._peg_._1429.
- H2O + N-acetyl-LL-2,6-diaminopimelate <=> Acetate + LL-2,6-Diaminopimelate in the cytosol. N6-Acetyl-LL-2,6-diaminoheptanedioate amidohydrolase (EC 3.5.1.47), encoded by 1256223_._3_._peg_._1428.
- LL-2,6-Diaminopimelate <=> meso-2,6-Diaminopimelate in the cytosol. LL-2,6-Diaminoheptanedioate 2-epimerase (EC 5.1.1.7), encoded by 1256223_._3_._peg_._1432.
- H+ + meso-2,6-Diaminopimelate <=> CO2 + L-Lysine in the cytosol. meso-2,6-diaminoheptanedioate carboxy-lyase (L-lysine-forming) (EC 4.1.1.20), encoded by 1256223_._3_._peg_._1430.
- ATP + meso-2,6-Diaminopimelate + UDP-N-acetylmuramoyl-L-alanyl-D-glutamate => ADP + Phosphate + H+ + UDP-N-acetylmuramoyl-L-alanyl-D-gamma-glutamyl-meso-2-6-diaminopimelate in the cytosol. UDP-N-acetylmuramoyl-L-alanyl-D-glutamate:(L)-meso-2,6-diaminoheptanedioate gamma-ligase (ADP-forming) (EC 6.3.2.13), no gene assigned.
- ATP + Ala-Ala + UDP-N-acetylmuramoyl-L-alanyl-D-gamma-glutamyl-meso-2-6-diaminopimelate => ADP + Phosphate + H+ + UDP-N-acetylmuramoyl-L-alanyl-D-glutamyl-6-carboxy-L-lysyl-D-alanyl- D-alanine in the cytosol. UDP-N-acetylmuramoyl-L-alanyl-D-glutamyl-meso-2,6-diaminoheptanedioate:D-alanyl-D-alanine ligase(ADP-forming) (EC 6.3.2.10, 6.3.2.15), no gene assigned.
- L-2-Amino-6-oxopimelate => H2O + H+ + tetrahydrodipicolinate in the cytosol. rxn03012 (EC 3.5.99.-), no gene assigned.